# Secondary Metabolites: Histidine Biosynthesis (SMP0464725)

Organism: Escherichia coli HS
Category: Metabolite Pathway / Metabolic
Propagated by homology from SMP0001000

## Description
Histidine biosynthesis starts with a product of PRPP biosynthesis pathway, phosphoribosyl pyrophosphate which interacts with a hydrogen ion through an ATP phosphoribosyltransferase resulting in an pyrophosphate and a phosphoribosyl-ATP. The phosphoribosyl-ATP interacts with water through a phosphoribosyl-AMP cyclohydrolase / phosphoribosyl-ATP pyrophosphatase resulting in the release of pyrophosphate, hydrogen ion and a phosphoribosyl-AMP. The same enzyme proceeds to interact with phosphoribosyl-AMP and water resulting in a 1-(5'-Phosphoribosyl)-5-amino-4-imidazolecarboxamide. The product is then isomerized by a N-(5'-phospho-L-ribosyl-formimino)-5-amino-1-(5'-phosphoribosyl)-4-imidazolecarboxamide isomerase resulting in a PhosphoribosylformiminoAICAR-phosphate, which reacts with L-glutamine through an imidazole glycerol phosphate synthase resulting in a L-glutamic acid, hydrogen ion, 5-aminoimidazole-4-carboxamide and a D-erythro-imidazole-glycerol-phosphate. D-erythro-imidazole-glycerol-phosphate reacts with a imidazoleglycerol-phosphate dehydratase / histidinol-phosphatase, dehydrating the compound and resulting in a imidazole acetol-phosphate. Next, imidazole acetol-phosphate reacts with L-glutamic acid through a histidinol-phosphate aminotransferase, releasing oxoglutaric acid and L-histidinol-phosphate. The latter compound interacts with water and a imidazoleglycerol-phosphate dehydratase / histidinol-phosphatase resulting in L-histidinol and phosphate. L-histidinol interacts with a NAD-driven histidinol dehydrogenase resulting in a Histidinal. Histidinal in turn reacts with water in a NAD driven histidinal dehydrogenase resulting in L-Histidine. L-Histidine then represses ATP phosphoribosyltransferase, regulation its own biosynthesis.

## References
PMID 3062174, PMID 8201624, PMID 9097040, PMID 3018428, PMID 9278503, PMID 3007936, PMID 2999081, PMID 2194167